Cysteine and methionine metabolism in Porphyromonas gingivalis W83
Subsystem of 242619.8 (emmamglass/PATHGENN), a genome-scale metabolic model of Porphyromonas gingivalis W83. It holds 15 reactions and 15 genes.
The model file names no subsystems; reactions are grouped by the subsystem or pathway that their identifiers have in BiGG, VMH, KEGG or MetaCyc, so a group may be only a fragment of its pathway.
The model names genes by KEGG entries, such as pgi:PG_0084. These are probably homologs, not this organism's own genes.

reaction | equation | compartment | EC | gene rule | PMID
rxn00426_c: L-Serine hydro-lyase (deaminating) | L-Serine <=> Dehydroalanine + H2O | cytosol | 4.3.1.17 | pgi:PG_0084 | -
rxn30734_c: 5'-methylthioadenosine nucleosidase | 5-Methylthioadenosine + H2O <=> 5-Methylthio-D-ribose + Adenine | cytosol | 3.2.2.16, 3.2.2.9 | pgi:PG_0497 | -
rxn00143_c: S-Adenosyl-L-homocysteine homocysteinylribohydrolase | H2O + S-Adenosyl-homocysteine <=> S-Ribosylhomocysteine + Adenine | cytosol | 3.2.2.9 | pgi:PG_0497 | -
rxn14169_c: S-(5-deoxy-D-ribos-5-yl)-L-homocysteine homocysteine-lyase[(4S)-4,5-dihydroxypentan-2,3-dione-forming] | S-Ribosylhomocysteine => N-(3-Oxododecanoyl)homoserine lactone + Homocysteine | cytosol | 4.4.1.21 | pgt:PGTDC60_1614 | -
rxn35345_c: 5-Methyltetrahydrofolate:L-homocysteine S-methyltransferase | 5-Methyltetrahydrofolate + Homocysteine <=> L-Methionine + Tetrahydrofolate | cytosol | 2.1.1.13 | daa:AKL17_2636 or buy:D8S85_03065 | -
rxn30731_c: L-Methionine methanethiol-lyase (deaminating) | L-Methionine + H2O => 2-Oxobutyrate + MTTL + NH3 | cytosol | 4.4.1.11 | pgi:PG_0343 or cbi:CLJ_B0032 | -
rxn28979_c: Methionine Adenosyltransferase | H2O + ATP + L-Methionine => Phosphate + PPi + S-Adenosyl-L-methionine + H+ | cytosol | 2.5.1.6 | pgi:PG_1896 | -
rxn35283_c: DNA (cytosine-5-)-methyltransferase | S-Adenosyl-L-methionine + DNA cytosine <=> S-Adenosyl-homocysteine + DNA 5-methylcytosine + H+ | cytosol | 2.1.1.37 | chm:B842_05150 or ank:AnaeK_3948 | -
rxn32249_c: 2-keto-4-methylthiobutyrate transamination | 4-methylthio 2-oxobutyrate + L-Glutamate <=> 2-Oxoglutarate + L-Methionine | cytosol | 2.6.1.5, 2.6.1.57 | mdv:C5Q96_00430 | -
rxn33740_c: L-Cysteate:2-oxoglutarate aminotransferase | L-Cysteate + 2-Oxoglutarate <=> 3-Sulfopyruvate + L-Glutamate | cytosol | 2.6.1.1 | metz:METMT2_0222 | -
rxn33295_c: 3-Sulfino-L-Alanine:2-Oxoglutarate Aminotransferase | 3-Sulfinoalanine + 2-Oxoglutarate <=> 3-Sulfinopyruvate + L-Glutamate | cytosol | 2.6.1.1 | metz:METMT2_0222 | -
rxn34671_c: CGT | Mercaptopyruvate + L-Glutamate <=> L-Cysteine + 2-Oxoglutarate | cytosol | 2.6.1.1, 2.6.1.3 | metz:METMT2_0222 | -
rxn33352_c: L-Cysteine Hydrogen-Sulfide-Lyase (Deaminating; Pyruvate-Forming) | H2O + L-Cysteine => NH3 + Pyruvate + H+ + H2S | cytosol | 4.1.99.1, 4.4.1.1, 4.4.1.28 | mig:Metig_0767 | -
rxn32343_c: Cysteine Synthase | H2S + O-Acetyl-L-serine => Acetate + L-Cysteine | cytosol | 2.5.1.47, 2.5.1.65 | pfla:Pflav_073950 | -
rxn04934_c: (R)-2-hydroxyacid:NAD+ oxidoreductase | NAD + (2R)-3-Sulfolactate <=> NADH + H+ + 3-Sulfopyruvate | cytosol | 1.1.1.272, 1.1.1.337 | pgi:PG_1949 | -

Genes: chm:B842_05150, ank:AnaeK_3948, pgi:PG_0343, cbi:CLJ_B0032, metz:METMT2_0222, pgi:PG_1896, pgi:PG_0084, pgi:PG_0497, pgt:PGTDC60_1614, daa:AKL17_2636, buy:D8S85_03065, mdv:C5Q96_00430, pfla:Pflav_073950, pgi:PG_1949, mig:Metig_0767